UDP-N-acetyl-D-galactosamine biosynthesis III in Serinicoccus marinus
Subsystem of Serinicoccus-marinus (paromita98/RECONSTRUCTION-OF-GENOME-SCALE-METABOLIC-MODEL), a genome-scale metabolic model of Serinicoccus marinus. It holds 6 reactions.

1. D-glucose-6-phosphate aldose-ketose-isomerase, EC 5.3.1.9
   D-glucose-6-phosphate ⇌ D-fructose-6-phosphate  (cytosol)

2. L-glutamine:D-fructose-6-phosphate isomerase (deaminating), EC 2.6.1.16, 5.3.1.19
   L-Glutamine + D-fructose-6-phosphate ⇌ L-Glutamate + D-Glucosamine phosphate  (cytosol)

3. L-glutamine:D-fructose-6-phosphate isomerase (deaminating), EC 2.6.1.16, 5.3.1.19
   L-Glutamine + 6-O-phosphonato-beta-D-fructofuranose ⇌ L-Glutamate + D-Glucosamine phosphate  (cytosol)

4. beta-D-Glucose 6-phosphate ketol-isomerase, EC 5.3.1.9
   beta-D-Glucose 6-phosphate ⇌ D-fructose-6-phosphate  (cytosol)

5. alpha-D-Glucose 6-phosphate ketol-isomerase, EC 5.3.1.9
   D-glucose-6-phosphate ⇌ beta-D-Glucose 6-phosphate  (cytosol)

6. alpha-D-Glucose 6-phosphate ketol-isomerase, EC 5.3.1.9
   6-O-phosphonato-alpha-D-glucopyranose ⇌ 6-O-phosphonato-beta-D-fructofuranose  (cytosol)